Pentose and glucuronate interconversions in an organism or community that the file does not name
Subsystem of PS_utrecht_gapfilled_RCH2-xylose (NJPBioInfoProjects/bf768_final_project_psimiae_database), a genome-scale metabolic model of an organism or community that the file does not name. It holds 5 reactions.
The model file names no subsystems; reactions are grouped by the subsystem or pathway that their identifiers have in BiGG, VMH, KEGG or MetaCyc, so a group may be only a fragment of its pathway.

1. L-Arabinose aldose-ketose-isomerase (rxn01292_c0), EC 5.3.1.4
   L-Arabinose -> L-Ribulose  (cytosol)

2. ATP:L-ribulose 5-phosphotransferase (rxn01763_c0), EC 2.7.1.16
   ATP + L-Ribulose -> H+ + ADP + L-ribulose-5-phosphate  (cytosol)

3. L-ribulose-5-phosphate 4-epimerase (rxn04082_c0), EC 5.1.3.4
   L-ribulose-5-phosphate -> D-Xylulose5-phosphate  (cytosol)

4. D-xylose aldose-ketose-isomerase (rxn01044_c0), EC 5.3.1.5
   Xylose -> D-Lyxulose  (cytosol)

5. ATP:D-xylulose 5-phosphotransferase (rxn01199_c0), EC 2.7.1.17
   D-Lyxulose + ATP -> H+ + D-Xylulose5-phosphate + ADP  (cytosol)